One subsystem of 2676752.3 (emmamglass/Gardnerella_Pangenome), a genome-scale metabolic model of Bifidobacteriaceae bacterium NR044: 3 reactions and 4 genes.
The model file names no subsystems; reactions are grouped by the subsystem or pathway that their identifiers have in BiGG, VMH, KEGG or MetaCyc, so a group may be only a fragment of its pathway.
The model names genes by KEGG entries, such as gva:HMPREF0424_0636. These are probably homologs, not this organism's own genes.

reaction | equation | compartment | EC | gene rule | PMID
Complex_II | Succinate + Q <=> Fumarate + QH2 | cytosol | 1.3.5.1 | gva:HMPREF0424_0636 or gva:HMPREF0424_0867 | -
Fumarate Hydratase | L-Malate <=> H2O + Fumarate | cytosol | 4.2.1.2 | ccv:CCV52592_0433 | -
Malate Dehydrogenase (Nad) | NAD + L-Malate <=> Oxaloacetate + NADH + H+ | cytosol | 1.1.1.299, 1.1.1.37 | gva:HMPREF0424_0584 | -

Subsystem: Citrate cycle (TCA cycle)